Histidine metabolism in an organism or community that the file does not name
Subsystem of SRR9220547.asm1 (Gibbons-Lab/2021_microbiome_course_data), a genome-scale metabolic model of an organism or community that the file does not name. It holds 12 reactions and 3 genes.
The model file names no subsystems; reactions are grouped by the subsystem or pathway that their identifiers have in BiGG, VMH, KEGG or MetaCyc, so a group may be only a fragment of its pathway.

- ATP + Alpha-D-Ribose 5-phosphate <-> AMP + H+ + 5-Phospho-alpha-D-ribose 1-diphosphate in the cytosol. Phosphoribosylpyrophosphate synthetase (EC 2.7.6.1), encoded by k141_1321_19 or k141_473_24.
- ATP + 5-Phospho-alpha-D-ribose 1-diphosphate -> Diphosphate + 1-(5-Phosphoribosyl)-ATP in the cytosol. ATP phosphoribosyltransferase (EC 2.4.2.17), no gene assigned.
- H2O + 1-(5-Phosphoribosyl)-ATP -> H+ + Diphosphate + 1-(5-Phosphoribosyl)-AMP in the cytosol. Phosphoribosyl-ATP pyrophosphatase (EC 3.6.1.31), no gene assigned.
- H2O + 1-(5-Phosphoribosyl)-AMP -> 1-(5-Phosphoribosyl)-5-[(5-phosphoribosylamino)methylideneamino]imidazole-4-carboxamide in the cytosol. Phosphoribosyl-AMP cyclohydrolase (EC 3.5.4.19), no gene assigned.
- 1-(5-Phosphoribosyl)-5-[(5-phosphoribosylamino)methylideneamino]imidazole-4-carboxamide <-> 5-[(5-phospho-1-deoxyribulos-1-ylamino)methylideneamino]-1-(5-phosphoribosyl)imidazole-4-carboxamide in the cytosol. 1-(5-phosphoribosyl)-5-[(5-phosphoribosylamino)methylideneamino)imidazole-4-carboxamide isomerase (EC 5.3.1.16), no gene assigned.
- L-Glutamine + 5-[(5-phospho-1-deoxyribulos-1-ylamino)methylideneamino]-1-(5-phosphoribosyl)imidazole-4-carboxamide -> 5-Amino-1-(5-Phospho-D-ribosyl)imidazole-4-carboxamide + D-erythro-1-(Imidazol-4-yl)glycerol 3-phosphate + L-Glutamate + H+ in the cytosol. Imidazole-glycerol-3-phosphate synthase (EC 2.4.2.-, 4.1.3.-), no gene assigned.
- H2O + L-Histidinol phosphate -> L-Histidinol + Phosphate in the cytosol. Histidinol-phosphatase (EC 3.1.3.15), no gene assigned.
- H2O + L-Histidinol + 2 NAD+ -> 3 H+ + L-Histidine + 2 NADH in the cytosol. Histidinol dehydrogenase, cytosol (EC 1.1.1.23), no gene assigned.
- L-Histidine -> Ammonium + Urocanate in the cytosol. Histidase r (EC 4.3.1.3), no gene assigned.
- H2O + Urocanate -> 4-Imidazolone-5-propanoate in the cytosol. Urocanase (EC 4.2.1.49), no gene assigned.
- 4-Imidazolone-5-propanoate + H2O -> N-Formimidoyl-L-glutamate in the cytosol. Imidazolonepropionase (EC 3.5.2.7), encoded by k141_1235_32.
- N-Formimidoyl-L-glutamate + H2O -> Formamide + L-Glutamate in the cytosol. Formimidoylglutamase (EC 3.5.3.8), no gene assigned.